Glyoxylate and dicarboxylate metabolism in an organism or community that the file does not name
Subsystem of SRR9221957.asm1 (Gibbons-Lab/2021_microbiome_course_data), a genome-scale metabolic model of an organism or community that the file does not name. It holds 5 reactions and 6 genes.
The model file names no subsystems; reactions are grouped by the subsystem or pathway that their identifiers have in BiGG, VMH, KEGG or MetaCyc, so a group may be only a fragment of its pathway.

1. 2-dehydro-3-deoxy-phosphogluconate aldolase, EC 4.1.3.16, 4.1.3.42
   4 Hydroxy 2 oxoglutarate <-> Glyoxylate + Pyruvate  (cytosol)
   Genes: k79_93_29

2. Glyoxylate oxidase
   Glyoxylate + H2O + Nicotinamide adenine dinucleotide -> 2 H+ + Nicotinamide adenine dinucleotide - reduced + Oxalate  (cytosol)
   Genes: k79_112_27 or k79_119_40

3. Serine-glyoxilate aminotransferase, EC 2.6.1.45
   Glyoxylate + L-Serine <-> Glycine + Hydroxypyruvate  (cytosol)
   Genes: k79_13_2

4. Glycine oxidase, EC 1.4.3.19, 1.4.3.3
   Glycine + H2O + O2 -> Glyoxylate + Hydrogen peroxide + Ammonium  (cytosol)
   Genes: k79_90_15

5. Tartronate semialdehyde reductase (NADP)
   2-Hydroxy-3-oxopropanoate + H+ + Nicotinamide adenine dinucleotide phosphate - reduced -> (R)-Glycerate + Nicotinamide adenine dinucleotide phosphate  (cytosol)
   Genes: k79_130_26